Cardiolipin Biosynthesis CL(16:0/20:2(11Z,14Z)/20:5(5Z,8Z,11Z,14Z,17Z)/22:5(7Z,10Z,13Z,16Z,19Z)) (SMP0207139)

Organism: Homo sapiens
Category: Metabolic

Summary
Cardiolipin (CL) is an important component of the inner mitochondrial membrane where it constitutes about 20% of the total lipid composition. It is essential for the optimal function of numerous enzymes that are involved in mitochondrial energy metabolism (Wikipedia). Cardiolipin biosynthesis occurs mainly in the mitochondria, but there also exists an alternative synthesis route for CDP-diacylglycerol that takes place in the endoplasmic reticulum. This second route may supplement this pathway. All membrane-localized enzymes are coloured dark green in the image. First, dihydroxyacetone phosphate (or glycerone phosphate) from glycolysis is used by the cytosolic enzyme glycerol-3-phosphate dehydrogenase [NAD(+)] to synthesize sn-glycerol 3-phosphate. Second, the mitochondrial outer membrane enzyme glycerol-3-phosphate acyltransferase esterifies an acyl-group to the sn-1 position of sn-glycerol 3-phosphate to form 1-acyl-sn-glycerol 3-phosphate (lysophosphatidic acid or LPA). Third, the enzyme 1-acyl-sn-glycerol-3-phosphate acyltransferase converts LPA into phosphatidic acid (PA or 1,2-diacyl-sn-glycerol 3-phosphate) by esterifying an acyl-group to the sn-2 position of the glycerol backbone. PA is then transferred to the inner mitochondrial membrane to continue cardiolipin synthesis. Fourth, magnesium-dependent phosphatidate cytidylyltransferase catalyzes the conversion of PA into CDP-diacylglycerol. Fifth, CDP-diacylglycerol--glycerol-3-phosphate 3-phosphatidyltransferase synthesizes phosphatidylglycerophosphate (PGP). Sixth, phosphatidylglycerophosphatase and protein-tyrosine phosphatase dephosphorylates PGP to form phosphatidylglycerol (PG). Last, cardiolipin synthase catalyzes the synthesis of cardiolipin by transferring a phosphatidyl group from a second CDP-diacylglycerol to PG. It requires a divalent metal cation cofactor.

Reactions among these elements
1. Dihydroxyacetone phosphate + NADH => Glycerol 3-phosphate + NAD; catalyst: Glycerol-3-phosphate dehydrogenase [NAD(+)], cytoplasmic (GPD1)
2. LysoPA(16:0/0:0) + Eicosadienoyl-CoA => Coenzyme A + PA(16:0/20:2(11Z,14Z)); catalyst: 1-Acyl-sn-glycerol-3-phosphate acyltransferase epsilon

Proteins
Glycerol-3-phosphate dehydrogenase [NAD(+)], cytoplasmic (GPD1, P21695); 1-Acyl-sn-glycerol-3-phosphate acyltransferase epsilon (AGPAT5, Q9NUQ2); Phosphatidate cytidylyltransferase 2 (CDS2, O95674); CDP-diacylglycerol--glycerol-3-phosphate 3-phosphatidyltransferase, mitochondrial (PGS1, Q32NB8); Phosphatidylglycerophosphatase and protein-tyrosine phosphatase 1 (PTPMT1, Q8WUK0); Cardiolipin synthase (CRLS1, Q9UJA2); Glycerol-3-phosphate acyltransferase

Genes in the diagram
GPAM

Metabolites
Coenzyme A; Cytidine monophosphate; Cytidine triphosphate; Dihydroxyacetone phosphate; Eicosadienoyl-CoA; Glycerol 3-phosphate; Hydrogen Ion; LysoPA(16:0/0:0); NAD; NADH; PA(16:0/20:2(11Z,14Z)); PG(16:0/16:0); Phosphate; Pyrophosphate; Water

References
PMID 16678169, PMID 21173190, PMID 22409430, PMID 16460752, PMID 24549054, PMID 7772607, PMID 14702039, PMID 17974005